# beta-Lactam resistance - Chlamydia trachomatis L2b/UCH-1/proctitis
KEGG pathway ctl01501
Organism: Chlamydia trachomatis L2b/UCH-1/proctitis (Prokaryotes > Bacteria > Chlamydiota > Chlamydia)
The steps and any description are KEGG's general ones. This genome's genes are matched to them by orthology.
Class: Human Diseases > Drug resistance: antimicrobial

[Interactions and regulation (reference wiring, genes placed by orthology)]
* beta-Lactam antibiotics inhibits pbp.
* beta-Lactam antibiotics indirectly activates oppA3 group (oppA3, oppB, oppC, oppF, oppD).

[Genes]
* oppA3 (CTLon_0445): oligopeptide transport system binding protein [K15580]
* oppB (CTLon_0446): oligopeptide transport system membrane permease [K15581]
* oppC (CTLon_0447): oligopeptide transport system membrane permease [K15582]
* oppF (CTLon_0449): oligopeptide transport system ATP-binding protein [K15583]
* oppD (CTLon_0448): oligopeptide transport system ATP-binding protein [K10823]
* pbp (CTLon_0518): penicillin-binding protein [K03587; EC 3.4.16.4]
